AGORA2 Yersinia enterocolitica subsp palearctica 647 5307: Others
Organism: Yersinia enterocolitica subsp palearctica 647 5307
4 reactions and 5 genes.

1. NG,NG-Dimethyl-L-arginine dimethylamidohydrolase, EC 3.5.3.18
   NG,NG-Dimethyl-L-arginine + H2O <-> L-citrulline + Dimethylamine  (cytosol)
   Genes: YEPA_RS12080
   MetaNetX MNXR7023

2. NADPH protein-disulfide oxidoreductase
   NADP+ + Protein dithiol <-> H+ + NADPH + Protein disulfide  (cytosol)
   Genes: YEPA_RS07675
   MetaNetX MNXR7442

3. triphosphoribosyl-dephospho-CoA synthase
   ATP + Dephospho-CoA + H+ <-> Adenine + 2-(5-triphosphoribosyl)-3-dephospho-CoA  (cytosol)
   Genes: WP_005162121.1 or YEPA_RS02440

4. Peptide-methionine thioredoxin-disulfide S-oxidoreductase
   H2O + Peptide-L-methionine + Oxidized thioredoxin <-> Peptide-L-methionine (R)-S-oxide + Reduced thioredoxin  (cytosol)
   Genes: YEPA_RS11225
   MetaNetX MNXR85179

Genes: YEPA_RS12080, YEPA_RS07675, WP_005162121.1, YEPA_RS02440, YEPA_RS11225